A KEGG organism pathway
Organism: Thiopseudomonas alkaliphila (Prokaryotes > Bacteria > other Gammaproteobacteria > Thiopseudomonas)
Genes are placed on KEGG's reference pathway by orthology. The organism may not use every step.

## Reaction sequence 1
Step 1: D-Fructose 6-phosphate => D-Glucosamine 6-phosphate. L-Glutamine + D-Fructose 6-phosphate <=> L-Glutamate + D-Glucosamine 6-phosphate (R00768, EC 2.6.1.16). Catalysed by glutamine---fructose-6-phosphate transaminase (isomerizing): AKN87_08580.
Step 2: D-Glucosamine 6-phosphate => alpha-D-Glucosamine 1-phosphate. alpha-D-Glucosamine 1-phosphate <=> D-Glucosamine 6-phosphate (R02060, EC 5.4.2.10). Catalysed by phosphoglucosamine mutase: glmM (AKN87_11600).
Step 3: alpha-D-Glucosamine 1-phosphate => N-Acetyl-alpha-D-glucosamine 1-phosphate. Acetyl-CoA + alpha-D-Glucosamine 1-phosphate <=> CoA + N-Acetyl-alpha-D-glucosamine 1-phosphate (R05332, EC 2.3.1.157). Catalysed by bifunctional UDP-N-acetylglucosamine pyrophosphorylase / glucosamine-1-phosphate N-acetyltransferase: glmU (AKN87_08785).
Step 4: N-Acetyl-alpha-D-glucosamine 1-phosphate => UDP-N-acetyl-alpha-D-glucosamine. UTP + N-Acetyl-alpha-D-glucosamine 1-phosphate <=> Diphosphate + UDP-N-acetyl-alpha-D-glucosamine (R00416, EC 2.7.7.23). Catalysed by bifunctional UDP-N-acetylglucosamine pyrophosphorylase / glucosamine-1-phosphate N-acetyltransferase: glmU.
Step 5: UDP-N-acetyl-alpha-D-glucosamine => UDP-N-acetyl-3-(1-carboxyvinyl)-D-glucosamine. Phosphoenolpyruvate + UDP-N-acetyl-alpha-D-glucosamine <=> UDP-N-acetyl-3-(1-carboxyvinyl)-D-glucosamine + Orthophosphate (R00660, EC 2.5.1.7). Catalysed by UDP-N-acetylglucosamine 1-carboxyvinyltransferase: AKN87_03310.
Step 6: UDP-N-acetyl-3-(1-carboxyvinyl)-D-glucosamine => UDP-N-acetylmuramate. UDP-N-acetylmuramate + NAD+ <=> UDP-N-acetyl-3-(1-carboxyvinyl)-D-glucosamine + NADH + H+ (R03191, EC 1.3.1.98). Catalysed by UDP-N-acetylmuramate dehydrogenase: AKN87_04235. Alternatively: UDP-N-acetylmuramate + NADP+ <=> UDP-N-acetyl-3-(1-carboxyvinyl)-D-glucosamine + NADPH + H+ (R03192, EC 1.3.1.98). Catalysed by UDP-N-acetylmuramate dehydrogenase: AKN87_04235.

## Reaction sequence 2
Step 1: D-Ribulose 5-phosphate => D-Arabinose 5-phosphate. D-Arabinose 5-phosphate <=> D-Ribulose 5-phosphate (R01530, EC 5.3.1.13). Catalysed by arabinose-5-phosphate isomerase: AKN87_03345.
Step 2: D-Arabinose 5-phosphate => 3-Deoxy-D-manno-octulosonate 8-phosphate. 3-Deoxy-D-manno-octulosonate 8-phosphate + Orthophosphate <=> Phosphoenolpyruvate + D-Arabinose 5-phosphate + H2O (R03254, EC 2.5.1.55). Catalysed by 2-dehydro-3-deoxyphosphooctonate aldolase (KDO 8-P synthase): AKN87_01325.
Step 3: 3-Deoxy-D-manno-octulosonate 8-phosphate => 3-Deoxy-D-manno-octulosonate. 3-Deoxy-D-manno-octulosonate 8-phosphate + H2O <=> 3-Deoxy-D-manno-octulosonate + Orthophosphate (R03350, EC 3.1.3.45). Catalysed by 3-deoxy-D-manno-octulosonate 8-phosphate phosphatase (KDO 8-P phosphatase): AKN87_03350.
Step 4: 3-Deoxy-D-manno-octulosonate => CMP-3-deoxy-D-manno-octulosonate. CTP + 3-Deoxy-D-manno-octulosonate <=> Diphosphate + CMP-3-deoxy-D-manno-octulosonate (R03351, EC 2.7.7.38). Catalysed by 3-deoxy-manno-octulosonate cytidylyltransferase (CMP-KDO synthetase): AKN87_04245.

## Reaction sequence 3
Step 1: UDP-N-acetyl-alpha-D-glucosamine => UDP-N-acetyl-2-amino-2-deoxy-D-glucuronate. UDP-N-acetyl-alpha-D-glucosamine + 2 NAD+ + H2O <=> UDP-N-acetyl-2-amino-2-deoxy-D-glucuronate + 2 NADH + 2 H+ (R00421, EC 1.1.1.136). Catalysed by UDP-N-acetyl-D-glucosamine/UDP-N-acetyl-D-galactosamine dehydrogenase: AKN87_11380.
Step 2: UDP-N-acetyl-2-amino-2-deoxy-D-glucuronate <=> UDP-N-acetyl-D-galactosaminuronic acid (R08706, EC 5.1.3.45). Catalysed by UDP-N-acetylglucosamine/UDP-N-acetyl-alpha-D-glucosaminouronate 4-epimerase: AKN87_11385.
Step 3: From the substrate of step 1: UDP-N-acetyl-alpha-D-glucosamine <=> UDP-N-acetyl-D-galactosamine (R00418, EC 5.1.3.7). Catalysed by UDP-N-acetylglucosamine/UDP-N-acetyl-alpha-D-glucosaminouronate 4-epimerase: AKN87_11385.
Step 4: UDP-N-acetyl-D-galactosamine => UDP-N-acetyl-D-galactosaminuronic acid. UDP-N-acetyl-D-galactosamine + 2 NAD+ + H2O <=> UDP-N-acetyl-D-galactosaminuronic acid + 2 NADH + 2 H+ (R06894, EC 1.1.1.-). Catalysed by UDP-N-acetyl-D-glucosamine/UDP-N-acetyl-D-galactosamine dehydrogenase: AKN87_11380.

## Reaction sequence 4
Step 1: 1,6-Anhydro-N-acetyl-beta-muramate => N-Acetylmuramic acid 6-phosphate. ATP + 1,6-Anhydro-N-acetyl-beta-muramate + H2O <=> ADP + N-Acetylmuramic acid 6-phosphate (R12755, EC 2.7.1.170). Catalysed by anhydro-N-acetylmuramic acid kinase: AKN87_09860.
Step 2: N-Acetylmuramic acid 6-phosphate => N-Acetylmuramate. N-Acetylmuramic acid 6-phosphate + H2O <=> N-Acetylmuramate + Orthophosphate (R11785, EC 3.1.3.105). Catalysed by N-acetyl-D-muramate 6-phosphate phosphatase: AKN87_02250.
Step 3: N-Acetylmuramate => N-Acetylmuramic acid alpha-1-phosphate. N-Acetylmuramate + ATP <=> N-Acetylmuramic acid alpha-1-phosphate + ADP (R11024, EC 2.7.1.221). Catalysed by N-acetylmuramate 1-kinase: AKN87_06655.
Step 4: N-Acetylmuramic acid alpha-1-phosphate => UDP-N-acetylmuramate. N-Acetylmuramic acid alpha-1-phosphate + UTP <=> UDP-N-acetylmuramate + Diphosphate (R11025, EC 2.7.7.99). Catalysed by N-acetyl-alpha-D-muramate 1-phosphate uridylyltransferase: AKN87_06650.

## Reaction sequence 5
Step 1: UDP-glucose => UDP-glucuronate. UDP-glucose + H2O + 2 NAD+ <=> UDP-glucuronate + 2 NADH + 2 H+ (R00286, EC 1.1.1.22). Catalysed by UDPglucose 6-dehydrogenase: AKN87_11430.
Step 2: UDP-glucuronate <=> UDP-D-galacturonate (R01385, EC 5.1.3.6). Catalysed by UDP-glucuronate 4-epimerase: AKN87_11425.

## Reaction sequence 6 (genes listed for only part of it)
Step 1: Sedoheptulose 7-phosphate <=> D-glycero-beta-D-manno-Heptose 7-phosphate (R05645, EC 5.3.1.28). Catalysed by D-sedoheptulose 7-phosphate isomerase: AKN87_11885.
Step 2: D-glycero-beta-D-manno-Heptose 7-phosphate => D-glycero-beta-D-manno-Heptose 1,7-bisphosphate. ATP + D-glycero-beta-D-manno-Heptose 7-phosphate <=> ADP + D-glycero-beta-D-manno-Heptose 1,7-bisphosphate (R05646, EC 2.7.1.167). Catalysed by D-beta-D-heptose 7-phosphate kinase / D-beta-D-heptose 1-phosphate adenosyltransferase: AKN87_10380.
Step 3: D-glycero-beta-D-manno-Heptose 1,7-bisphosphate => D-glycero-beta-D-manno-Heptose 1-phosphate. D-glycero-beta-D-manno-Heptose 1,7-bisphosphate + H2O <=> D-glycero-beta-D-manno-Heptose 1-phosphate + Orthophosphate (R05647, EC 3.1.3.82). Catalysed by D-glycero-D-manno-heptose 1,7-bisphosphate phosphatase: AKN87_09580.
Step 4: D-glycero-beta-D-manno-Heptose 1-phosphate => ADP-D-glycero-beta-D-manno-heptose. ATP + D-glycero-beta-D-manno-Heptose 1-phosphate <=> Diphosphate + ADP-D-glycero-beta-D-manno-heptose (R05644, EC 2.7.7.70). Catalysed by D-beta-D-heptose 7-phosphate kinase / D-beta-D-heptose 1-phosphate adenosyltransferase: AKN87_10380.
Step 5: ADP-D-glycero-beta-D-manno-heptose => ADP-L-glycero-beta-D-manno-heptose. Reaction R05176. No gene is listed for this step.

## Reaction sequence 7 (genes listed for only part of it)
Step 1: alpha-D-Glucose => alpha-D-Glucose 6-phosphate. Reaction R01786 or R02189. No gene is listed for this step.
Step 2: alpha-D-Glucose 6-phosphate => D-Glucose 1-phosphate. D-Glucose 1-phosphate <=> alpha-D-Glucose 6-phosphate (R00959, EC 5.4.2.2). Catalysed by phosphomannomutase / phosphoglucomutase: AKN87_07630.
Step 3: D-Glucose 1-phosphate => UDP-glucose. UTP + D-Glucose 1-phosphate <=> Diphosphate + UDP-glucose (R00289, EC 2.7.7.9). Catalysed by UTP--glucose-1-phosphate uridylyltransferase: AKN87_03905.

## Reaction sequence 8 (genes listed for only part of it)
Step 1: Sedoheptulose 7-phosphate <=> D-glycero-alpha-D-manno-Heptose 7-phosphate (R09769, EC 5.3.1.28). Catalysed by D-sedoheptulose 7-phosphate isomerase: AKN87_11885.
Step 2: D-glycero-alpha-D-manno-Heptose 7-phosphate => D-glycero-alpha-D-manno-Heptose 1,7-bisphosphate. Reaction R09770. No gene is listed for this step.
Step 3: D-glycero-alpha-D-manno-Heptose 1,7-bisphosphate => D-glycero-alpha-D-manno-Heptose 1-phosphate. D-glycero-alpha-D-manno-Heptose 1,7-bisphosphate + H2O <=> D-glycero-alpha-D-manno-Heptose 1-phosphate + Orthophosphate (R09771, EC 3.1.3.83). Catalysed by D-glycero-D-manno-heptose 1,7-bisphosphate phosphatase: AKN87_09580.
Step 4: D-glycero-alpha-D-manno-Heptose 1-phosphate => GDP-D-glycero-alpha-D-manno-heptose. Reaction R09772. No gene is listed for this step.

## Further reactions
- UDP-N-acetyl-alpha-D-glucosamine => UDP-2-acetamido-4-dehydro-2,6-dideoxyglucose. UDP-N-acetyl-alpha-D-glucosamine <=> UDP-2-acetamido-4-dehydro-2,6-dideoxyglucose + H2O (R10266, EC 4.2.1.135). Catalysed by UDP-N-acetylglucosamine 4,6-dehydratase: AKN87_11445.
- CDP-4-dehydro-6-deoxy-D-glucose => CDP-4-dehydro-3,6-dideoxy-D-glucose. CDP-4-dehydro-3,6-dideoxy-D-glucose + NAD+ + H2O <=> CDP-4-dehydro-6-deoxy-D-glucose + NADH + H+ (R03391, EC 1.17.1.1). Catalysed by CDP-4-dehydro-6-deoxyglucose reductase, E3: AKN87_09010.
- CDP-4-dehydro-6-deoxy-D-glucose => CDP-4-dehydro-3,6-dideoxy-D-glucose. CDP-4-dehydro-3,6-dideoxy-D-glucose + NADP+ + H2O <=> CDP-4-dehydro-6-deoxy-D-glucose + NADPH + H+ (R03392, EC 1.17.1.1). Catalysed by CDP-4-dehydro-6-deoxyglucose reductase, E3: AKN87_09010.
- D-Mannose 6-phosphate <=> D-Mannose 1-phosphate (R01818, EC 5.4.2.8). Catalysed by phosphomannomutase / phosphoglucomutase: AKN87_07630.
- dTDP-4-dehydro-beta-L-rhamnose => dTDP-L-rhamnose. dTDP-L-rhamnose + NADP+ <=> dTDP-4-dehydro-beta-L-rhamnose + NADPH + H+ (R02777, EC 1.1.1.133). Catalysed by dTDP-4-dehydrorhamnose reductase: AKN87_09725.
- UDP-glucose <=> UDP-alpha-D-galactose (R00291, EC 5.1.3.2). Catalysed by UDP-glucose 4-epimerase: AKN87_09730.
- alpha-D-Glucose 6-phosphate <=> D-Fructose 6-phosphate (R13199, EC 5.3.1.9). Catalysed by glucose-6-phosphate isomerase: AKN87_05865.
- N-Acetyl-D-glucosamine => N-Acetyl-alpha-D-glucosamine 1-phosphate. N-Acetyl-D-glucosamine + ATP <=> N-Acetyl-alpha-D-glucosamine 1-phosphate + ADP (R08968, EC 2.7.1.162, 2.7.1.-). Catalysed by N-acetylmuramate 1-kinase: AKN87_06655.

Name of this pathway: Biosynthesis of nucleotide sugars - Thiopseudomonas alkaliphila
KEGG pathway pbb01250
Class: Pathway map

## Modules complete in this genome
- CMP-KDO biosynthesis, ribulose-5P => CMP-KDO (M00063)
- UDP-GlcNAc biosynthesis, prokaryotes, Fru-6P => UDP-GlcNAc (M00909)
- UDP-MurNAc biosynthesis, Fru-6P => UDP-MurNAc (M00995)
- UDP-GalNAcA biosynthesis, UDP-GlcNAc => UDP-GalNAcA (M01036)
- UDP-GlcA/GalA biosynthesis, UDP-Glc => UDP-GlcA => UDP-GalA (M00999)
- UDP-MurNAc biosynthesis, anhMurNAc => UDP-MurNAc (M00996)
